PlantCoreMetabolism v2.1.0 (corihart/Thesis_code): nitratereductionII(assimilatory), glutaminebiosynthesis, ammoniaassimilationcycleII, nitratereductionVI(assimilatory)
Organism: an organism or community that the file does not name
3 reactions.

1. GLUTAMINESYN-RXN:Glutamate--ammonia ligase, EC 6.3.1.2
   L-Glutamate + NH3 + ATP -> L-Glutamine + ADP + Pi + 0.73 H+  (cytoplasm) Closed in the default model.

2. GLUTAMINESYN-RXN:Glutamate--ammonia ligase, EC 6.3.1.2
   L-Glutamate + NH3 + ATP -> L-Glutamine + Pi + ADP + 0.73 H+  (mitochondrion) Closed in the default model.

3. GLUTAMINESYN-RXN:Glutamate--ammonia ligase, EC 6.3.1.2
   NH3 + L-Glutamate + ATP -> L-Glutamine + Pi + ADP + 0.88 H+  (plastid)